Pathway: Biosynthesis of cofactors - Shewanella sp. FDAARGOS_354 (part 1 of 2)
KEGG pathway shf01240
Organism: Shewanella sp. FDAARGOS_354 (Prokaryotes > Bacteria > other Gammaproteobacteria > Shewanella)
Derived from the reference map by orthology, which does not show that the pathway is active here.
Class: Pathway map

Heme biosynthesis, plants and bacteria, glutamate => heme (module M00121, complete in this genome)
(1) L-Glutamate => L-Glutamyl-tRNA(Glu). tRNA(Glu) + L-Glutamate + ATP <=> L-Glutamyl-tRNA(Glu) + Diphosphate + AMP (R05578, EC 6.1.1.17). Catalysed by glutamyl-tRNA synthetase: CEQ32_01110.
(2) L-Glutamyl-tRNA(Glu) => (S)-4-Amino-5-oxopentanoate. L-Glutamyl-tRNA(Glu) + NADPH + H+ <=> (S)-4-Amino-5-oxopentanoate + tRNA(Glu) + NADP+ (R04109, EC 1.2.1.70). Catalysed by glutamyl-tRNA reductase: CEQ32_20285.
(3) (S)-4-Amino-5-oxopentanoate => 5-Aminolevulinate. 5-Aminolevulinate <=> (S)-4-Amino-5-oxopentanoate (R02272, EC 5.4.3.8). Catalysed by glutamate-1-semialdehyde 2,1-aminomutase: hemL (CEQ32_09440).
(4) 5-Aminolevulinate => Porphobilinogen. 2 5-Aminolevulinate <=> Porphobilinogen + 2 H2O (R00036, EC 4.2.1.24). Catalysed by porphobilinogen synthase: CEQ32_03850, CEQ32_18780.
(5) Porphobilinogen => Hydroxymethylbilane. 4 Porphobilinogen + H2O <=> Hydroxymethylbilane + 4 Ammonia (R00084, EC 2.5.1.61). Catalysed by hydroxymethylbilane synthase: CEQ32_18430.
(6) Hydroxymethylbilane => Uroporphyrinogen III. Hydroxymethylbilane <=> Uroporphyrinogen III + H2O (R03165, EC 4.2.1.75). Catalysed by uroporphyrinogen-III synthase: CEQ32_18425.
(7) Uroporphyrinogen III => Coproporphyrinogen III. Uroporphyrinogen III <=> Coproporphyrinogen III + 4 CO2 (R03197, EC 4.1.1.37). Catalysed by uroporphyrinogen decarboxylase: CEQ32_13915.
(8) Coproporphyrinogen III => Protoporphyrinogen IX. Coproporphyrinogen III + Oxygen <=> Protoporphyrinogen IX + 2 CO2 + 2 H2O (R03220, EC 1.3.3.3). Catalysed by coproporphyrinogen III oxidase: CEQ32_16415. Alternatively: Coproporphyrinogen III + 2 S-Adenosyl-L-methionine <=> Protoporphyrinogen IX + 2 CO2 + 2 L-Methionine + 2 5'-Deoxyadenosine (R06895, EC 1.3.98.3). Catalysed by oxygen-independent coproporphyrinogen III oxidase: hemN (CEQ32_16065).
(9) Protoporphyrinogen IX => Protoporphyrin. Protoporphyrinogen IX + 3 Quinone <=> Protoporphyrin + 3 Hydroquinone (R09489, EC 1.3.5.3). Catalysed by menaquinone-dependent protoporphyrinogen oxidase: CEQ32_16350, CEQ32_16360, CEQ32_20820.
(10) Protoporphyrin => Heme. Protoporphyrin + Fe2+ <=> Heme + 2 H+ (R00310, EC 4.98.1.1). Catalysed by protoporphyrin/coproporphyrin ferrochelatase: CEQ32_06190, CEQ32_22355.

Cobalamin biosynthesis, cobyrinate a,c-diamide => cobalamin (module M00122, complete in this genome)
(1) Cob(II)yrinate a,c diamide => Adenosyl cobyrinate a,c diamide. 2 ATP + 2 Cob(II)yrinate a,c diamide + [Reduced NADPH---hemoprotein reductase] <=> 2 Triphosphate + 2 Adenosyl cobyrinate a,c diamide + [Oxidized NADPH---hemoprotein reductase] (R12184, EC 2.5.1.17). Catalysed by cob(I)alamin adenosyltransferase: cobO (CEQ32_11430).
(2) Adenosyl cobyrinate a,c diamide => Adenosyl cobyrinate hexaamide. Adenosyl cobyrinate a,c diamide + 4 L-Glutamine + 4 ATP + 4 H2O <=> Adenosyl cobyrinate hexaamide + 4 L-Glutamate + 4 Orthophosphate + 4 ADP (R05225, EC 6.3.5.10). Catalysed by adenosylcobyric acid synthase: CEQ32_11435.
(3) Adenosyl cobyrinate hexaamide => Adenosyl cobinamide. ATP + Adenosyl cobyrinate hexaamide + (R)-1-Aminopropan-2-ol <=> ADP + Orthophosphate + Adenosyl cobinamide (R07302, EC 6.3.1.10). Catalysed by adenosylcobinamide-phosphate synthase: CEQ32_09365.
(4) Adenosyl cobinamide => Adenosyl cobinamide phosphate. Adenosyl cobinamide + ATP <=> Adenosyl cobinamide phosphate + ADP (R05221, EC 2.7.1.156). Catalysed by adenosylcobinamide kinase / adenosylcobinamide-phosphate guanylyltransferase: CEQ32_11440. Alternatively: Adenosyl cobinamide + GTP <=> Adenosyl cobinamide phosphate + GDP (R06558, EC 2.7.1.156). Catalysed by adenosylcobinamide kinase / adenosylcobinamide-phosphate guanylyltransferase: CEQ32_11440.
Alternative to steps 3-4: Adenosyl cobyrinate hexaamide => Adenosyl cobinamide phosphate. Adenosyl cobyrinate hexaamide + D-1-Aminopropan-2-ol O-phosphate + ATP <=> Adenosyl cobinamide phosphate + ADP + Orthophosphate (R06529, EC 6.3.1.10). Catalysed by adenosylcobinamide-phosphate synthase: CEQ32_09365.
(5) Adenosyl cobinamide phosphate => Adenosine-GDP-cobinamide. Adenosyl cobinamide phosphate + GTP <=> Adenosine-GDP-cobinamide + Diphosphate (R05222, EC 2.7.7.62). Catalysed by adenosylcobinamide kinase / adenosylcobinamide-phosphate guanylyltransferase: CEQ32_11440.
(6) New starting compound: Dimethylbenzimidazole => N1-(5-Phospho-alpha-D-ribosyl)-5,6-dimethylbenzimidazole. Nicotinate D-ribonucleotide + Dimethylbenzimidazole <=> Nicotinate + N1-(5-Phospho-alpha-D-ribosyl)-5,6-dimethylbenzimidazole + H+ (R04148, EC 2.4.2.21). Catalysed by nicotinate-nucleotide--dimethylbenzimidazole phosphoribosyltransferase: cobT (CEQ32_11450).
(7) N1-(5-Phospho-alpha-D-ribosyl)-5,6-dimethylbenzimidazole => alpha-Ribazole. N1-(5-Phospho-alpha-D-ribosyl)-5,6-dimethylbenzimidazole + H2O <=> alpha-Ribazole + Orthophosphate (R04594, EC 3.1.3.73). Catalysed by alpha-ribazole phosphatase: CEQ32_11465.
(8) Adenosine-GDP-cobinamide + alpha-Ribazole => Cobamide coenzyme. Cobamide coenzyme + GMP <=> Adenosine-GDP-cobinamide + alpha-Ribazole (R05223, EC 2.7.8.26). Catalysed by adenosylcobinamide-GDP ribazoletransferase: CEQ32_11445.

Riboflavin biosynthesis, plants and bacteria, GTP => riboflavin/FMN/FAD (module M00125, complete in this genome)
(1) GTP => 2,5-Diamino-6-(5-phospho-D-ribosylamino)pyrimidin-4(3H)-one. GTP + 4 H2O <=> Formate + 2,5-Diamino-6-(5-phospho-D-ribosylamino)pyrimidin-4(3H)-one + 2 Orthophosphate (R00425, EC 3.5.4.25). Catalysed by GTP cyclohydrolase II: ribA (CEQ32_02335); 3,4-dihydroxy 2-butanone 4-phosphate synthase / GTP cyclohydrolase II: ribB (CEQ32_21780).
(2) 2,5-Diamino-6-(5-phospho-D-ribosylamino)pyrimidin-4(3H)-one => 5-Amino-6-(5'-phosphoribosylamino)uracil. 2,5-Diamino-6-(5-phospho-D-ribosylamino)pyrimidin-4(3H)-one + H2O <=> 5-Amino-6-(5'-phosphoribosylamino)uracil + Ammonia (R03459, EC 3.5.4.26). Catalysed by diaminohydroxyphosphoribosylaminopyrimidine deaminase / 5-amino-6-(5-phosphoribosylamino)uracil reductase: ribD (CEQ32_21770).
(3) 5-Amino-6-(5'-phosphoribosylamino)uracil => 5-Amino-6-(5'-phospho-D-ribitylamino)uracil. 5-Amino-6-(5'-phospho-D-ribitylamino)uracil + NADP+ <=> 5-Amino-6-(5'-phosphoribosylamino)uracil + NADPH + H+ (R03458, EC 1.1.1.193). Catalysed by diaminohydroxyphosphoribosylaminopyrimidine deaminase / 5-amino-6-(5-phosphoribosylamino)uracil reductase: ribD.
(4) 5-Amino-6-(5'-phospho-D-ribitylamino)uracil => 5-Amino-6-(1-D-ribitylamino)uracil. 5-Amino-6-(5'-phospho-D-ribitylamino)uracil + H2O <=> 5-Amino-6-(1-D-ribitylamino)uracil + Orthophosphate (R07280, EC 3.1.3.104). Catalysed by FMN hydrolase / 5-amino-6-(5-phospho-D-ribitylamino)uracil phosphatase: CEQ32_18470.
(5) New starting compound: D-Ribulose 5-phosphate => L-3,4-Dihydroxybutan-2-one 4-phosphate. D-Ribulose 5-phosphate <=> L-3,4-Dihydroxybutan-2-one 4-phosphate + Formate (R07281, EC 4.1.99.12). Catalysed by 3,4-dihydroxy 2-butanone 4-phosphate synthase: ribB (CEQ32_16870); 3,4-dihydroxy 2-butanone 4-phosphate synthase / GTP cyclohydrolase II: ribB.
(6) 5-Amino-6-(1-D-ribitylamino)uracil + L-3,4-Dihydroxybutan-2-one 4-phosphate => 6,7-Dimethyl-8-(D-ribityl)lumazine. 5-Amino-6-(1-D-ribitylamino)uracil + L-3,4-Dihydroxybutan-2-one 4-phosphate <=> 6,7-Dimethyl-8-(D-ribityl)lumazine + 2 H2O + Orthophosphate (R04457, EC 2.5.1.78). Catalysed by 6,7-dimethyl-8-ribityllumazine synthase: CEQ32_21785.
(7) 6,7-Dimethyl-8-(D-ribityl)lumazine => Riboflavin. 2 6,7-Dimethyl-8-(D-ribityl)lumazine <=> Riboflavin + 5-Amino-6-(1-D-ribitylamino)uracil (R00066, EC 2.5.1.9). Catalysed by riboflavin synthase: CEQ32_04120, CEQ32_21775.
(8) Riboflavin => FMN. ATP + Riboflavin <=> ADP + FMN (R00549, EC 2.7.1.26). Catalysed by riboflavin kinase / FMN adenylyltransferase: CEQ32_21505.
(9) FMN => FAD. ATP + FMN <=> Diphosphate + FAD (R00161, EC 2.7.7.2). Catalysed by riboflavin kinase / FMN adenylyltransferase: CEQ32_21505.

Menaquinone biosynthesis, chorismate (+ polyprenyl-PP) => menaquinol (module M00116, complete in this genome)
(1) Chorismate <=> Isochorismate (R01717, EC 5.4.4.2). Catalysed by menaquinone-specific isochorismate synthase: CEQ32_15855.
(2) Isochorismate => 2-Succinyl-5-enolpyruvyl-6-hydroxy-3-cyclohexene-1-carboxylate. Isochorismate + 2-Oxoglutarate <=> 2-Succinyl-5-enolpyruvyl-6-hydroxy-3-cyclohexene-1-carboxylate + CO2 (R08165, EC 2.2.1.9). Catalysed by 2-succinyl-5-enolpyruvyl-6-hydroxy-3-cyclohexene-1-carboxylate synthase: CEQ32_15020.
(3) 2-Succinyl-5-enolpyruvyl-6-hydroxy-3-cyclohexene-1-carboxylate => (1R,6R)-6-Hydroxy-2-succinylcyclohexa-2,4-diene-1-carboxylate. 2-Succinyl-5-enolpyruvyl-6-hydroxy-3-cyclohexene-1-carboxylate <=> (1R,6R)-6-Hydroxy-2-succinylcyclohexa-2,4-diene-1-carboxylate + Pyruvate (R08166, EC 4.2.99.20). Catalysed by 2-succinyl-6-hydroxy-2,4-cyclohexadiene-1-carboxylate synthase: menH (CEQ32_15025).
(4) (1R,6R)-6-Hydroxy-2-succinylcyclohexa-2,4-diene-1-carboxylate => 2-Succinylbenzoate. 2-Succinylbenzoate + H2O <=> (1R,6R)-6-Hydroxy-2-succinylcyclohexa-2,4-diene-1-carboxylate (R04031, EC 4.2.1.113). Catalysed by o-succinylbenzoate synthase: CEQ32_15030.
(5) 2-Succinylbenzoate => 2-Succinylbenzoyl-CoA. ATP + 2-Succinylbenzoate + CoA <=> AMP + Diphosphate + 2-Succinylbenzoyl-CoA (R04030, EC 6.2.1.26). Catalysed by o-succinylbenzoate---CoA ligase: menE (CEQ32_15035).
(6) 2-Succinylbenzoyl-CoA => 1,4-Dihydroxy-2-naphthoyl-CoA. 2-Succinylbenzoyl-CoA <=> 1,4-Dihydroxy-2-naphthoyl-CoA + H2O (R07263, EC 4.1.3.36). Catalysed by naphthoate synthase: CEQ32_16120.
(7) 1,4-Dihydroxy-2-naphthoyl-CoA => 1,4-Dihydroxy-2-naphthoate. 1,4-Dihydroxy-2-naphthoyl-CoA + H2O <=> 1,4-Dihydroxy-2-naphthoate + CoA (R07262, EC 3.1.2.28). Catalysed by 1,4-dihydroxy-2-naphthoyl-CoA hydrolase: CEQ32_20990.
(8) 1,4-Dihydroxy-2-naphthoate + all-trans-Polyprenyl diphosphate => Demethylmenaquinol. all-trans-Polyprenyl diphosphate + 1,4-Dihydroxy-2-naphthoate <=> Demethylmenaquinol + Diphosphate + CO2 (R10757, EC 2.5.1.74). Catalysed by 1,4-dihydroxy-2-naphthoate polyprenyltransferase: CEQ32_06710.
(9) Demethylmenaquinol => Menaquinol. Demethylmenaquinol + S-Adenosyl-L-methionine <=> Menaquinol + S-Adenosyl-L-homocysteine (R09736, EC 2.1.1.163). Catalysed by demethylmenaquinone methyltransferase / 2-methoxy-6-polyprenyl-1,4-benzoquinol methylase: CEQ32_18825.

Ubiquinone biosynthesis, prokaryotes, chorismate (+ polyprenyl-PP) => ubiquinol (module M00117, complete in this genome)
(1) Chorismate <=> 4-Hydroxybenzoate. 4-Hydroxybenzoate + Pyruvate <=> Chorismate (R01302, EC 4.1.3.40). Catalysed by chorismate lyase: CEQ32_16825.
(2) 4-Hydroxybenzoate + all-trans-Polyprenyl diphosphate => 4-Hydroxy-3-polyprenylbenzoate. all-trans-Polyprenyl diphosphate + 4-Hydroxybenzoate <=> 4-Hydroxy-3-polyprenylbenzoate + Diphosphate (R05000, EC 2.5.1.39). Catalysed by 4-hydroxybenzoate polyprenyltransferase: ubiA (CEQ32_13750).
(3) 4-Hydroxy-3-polyprenylbenzoate => 2-Polyprenylphenol. 2-Polyprenylphenol + CO2 <=> 4-Hydroxy-3-polyprenylbenzoate (R04985, EC 4.1.1.98). Catalysed by 4-hydroxy-3-polyprenylbenzoate decarboxylase: CEQ32_13600; flavin prenyltransferase: CEQ32_20440.
(4) 2-Polyprenylphenol => 2-Polyprenyl-6-hydroxyphenol. 2-Polyprenylphenol + NADPH + H+ + Oxygen <=> 2-Polyprenyl-6-hydroxyphenol + NADP+ + H2O (R08768, EC 1.14.13.240). Catalysed by 2-polyprenylphenol 6-hydroxylase: CEQ32_12530.
(5) 2-Polyprenyl-6-hydroxyphenol => 2-Polyprenyl-6-methoxyphenol. 2-Polyprenyl-6-hydroxyphenol + S-Adenosyl-L-methionine <=> 2-Polyprenyl-6-methoxyphenol + S-Adenosyl-L-homocysteine (R08769, EC 2.1.1.222). Catalysed by 2-polyprenyl-6-hydroxyphenyl methylase / 3-demethylubiquinone-9 3-methyltransferase: CEQ32_04910.
(6) 2-Polyprenyl-6-methoxyphenol => 2-Methoxy-6-all-trans-polyprenyl-1,4-benzoquinol. 2-Polyprenyl-6-methoxyphenol + Oxygen <=> 2-Methoxy-6-all-trans-polyprenyl-1,4-benzoquinol + H2O (R12658, EC 1.14.13.-). Catalysed by 2-octaprenyl-6-methoxyphenol hydroxylase: ubiH (CEQ32_12535).
(7) 2-Methoxy-6-all-trans-polyprenyl-1,4-benzoquinol => 5-Methoxy-2-methyl-3-(all-trans-polyprenyl)benzene-1,4-diol. S-Adenosyl-L-methionine + 2-Methoxy-6-all-trans-polyprenyl-1,4-benzoquinol <=> S-Adenosyl-L-homocysteine + 5-Methoxy-2-methyl-3-(all-trans-polyprenyl)benzene-1,4-diol (R09737, EC 2.1.1.201). Catalysed by demethylmenaquinone methyltransferase / 2-methoxy-6-polyprenyl-1,4-benzoquinol methylase: CEQ32_18825.
(8) 5-Methoxy-2-methyl-3-(all-trans-polyprenyl)benzene-1,4-diol => 3-Demethylubiquinol. 5-Methoxy-2-methyl-3-(all-trans-polyprenyl)benzene-1,4-diol + Reduced acceptor + Oxygen <=> 3-Demethylubiquinol + Acceptor + H2O (R12067, EC 1.14.99.60). Catalysed by 3-demethoxyubiquinol 3-hydroxylase: ubiF (CEQ32_10670).
(9) 3-Demethylubiquinol => Ubiquinol. S-Adenosyl-L-methionine + 3-Demethylubiquinol <=> S-Adenosyl-L-homocysteine + Ubiquinol (R12657, EC 2.1.1.64). Catalysed by 2-polyprenyl-6-hydroxyphenyl methylase / 3-demethylubiquinone-9 3-methyltransferase: CEQ32_04910.

Thiamine biosynthesis, prokaryotes, AIR (+ DXP/tyrosine) => TMP/TPP (module M00127, complete in this genome)
(1) Sulfur-carrier protein => Adenylyl-[sulfur-carrier protein]. Sulfur-carrier protein + ATP <=> Adenylyl-[sulfur-carrier protein] + Diphosphate (R07459, EC 2.7.7.73). Catalysed by sulfur carrier protein ThiS adenylyltransferase: CEQ32_05065.
(2) Adenylyl-[sulfur-carrier protein] => Thiocarboxy-[sulfur-carrier protein]. [Enzyme]-S-sulfanylcysteine + Adenylyl-[sulfur-carrier protein] + Reduced acceptor <=> AMP + Thiocarboxy-[sulfur-carrier protein] + [Enzyme]-cysteine + Acceptor (R07461, EC 2.8.1.4). Catalysed by tRNA uracil 4-sulfurtransferase: CEQ32_08510.
(3) New starting compound: L-Tyrosine => Iminoglycine. L-Tyrosine + S-Adenosyl-L-methionine + Reduced acceptor <=> Iminoglycine + 4-Cresol + 5'-Deoxyadenosine + L-Methionine + Acceptor (R10246, EC 4.1.99.19). Catalysed by 2-iminoacetate synthase: thiH (CEQ32_05050), CEQ32_19965.
(4) 1-Deoxy-D-xylulose 5-phosphate + Iminoglycine + Thiocarboxy-[sulfur-carrier protein] => 2-[(2R,5Z)-2-Carboxy-4-methylthiazol-5(2H)-ylidene]ethyl phosphate. 1-Deoxy-D-xylulose 5-phosphate + Iminoglycine + Thiocarboxy-[sulfur-carrier protein] <=> 2-[(2R,5Z)-2-Carboxy-4-methylthiazol-5(2H)-ylidene]ethyl phosphate + Sulfur-carrier protein + 2 H2O (R10247, EC 2.8.1.10). Catalysed by thiazole synthase: CEQ32_05055.
(5) 2-[(2R,5Z)-2-Carboxy-4-methylthiazol-5(2H)-ylidene]ethyl phosphate => 2-(2-Carboxy-4-methylthiazol-5-yl)ethyl phosphate. Reaction R09977. No gene is listed for this step.
(6) New starting compound: Aminoimidazole ribotide => 4-Amino-2-methyl-5-(phosphooxymethyl)pyrimidine. Aminoimidazole ribotide + S-Adenosyl-L-methionine <=> 4-Amino-2-methyl-5-(phosphooxymethyl)pyrimidine + 5'-Deoxyadenosine + L-Methionine + Formate + CO (R03472, EC 4.1.99.17). Catalysed by phosphomethylpyrimidine synthase: CEQ32_05075.
(7) 4-Amino-2-methyl-5-(phosphooxymethyl)pyrimidine => 4-Amino-5-hydroxymethyl-2-methylpyrimidine diphosphate. ATP + 4-Amino-2-methyl-5-(phosphooxymethyl)pyrimidine <=> ADP + 4-Amino-5-hydroxymethyl-2-methylpyrimidine diphosphate (R04509, EC 2.7.4.7). Catalysed by hydroxymethylpyrimidine kinase / phosphomethylpyrimidine kinase / thiamine-phosphate diphosphorylase: CEQ32_05070.
(8) 4-Amino-5-hydroxymethyl-2-methylpyrimidine diphosphate + 2-(2-Carboxy-4-methylthiazol-5-yl)ethyl phosphate => Thiamin monophosphate. 4-Amino-5-hydroxymethyl-2-methylpyrimidine diphosphate + 2-(2-Carboxy-4-methylthiazol-5-yl)ethyl phosphate <=> Thiamin monophosphate + Diphosphate + CO2 (R10712, EC 2.5.1.3). Catalysed by hydroxymethylpyrimidine kinase / phosphomethylpyrimidine kinase / thiamine-phosphate diphosphorylase: CEQ32_05070.
(9) Thiamin monophosphate => Thiamin diphosphate. ATP + Thiamin monophosphate <=> ADP + Thiamin diphosphate (R00617, EC 2.7.4.16). Catalysed by thiamine-monophosphate kinase: CEQ32_21795.

Ubiquinone biosynthesis, O2-independent, prokaryotes, chorismate (+ polyprenyl-PP) => ubiquinol (module M00989, complete in this genome)
(1) Chorismate <=> 4-Hydroxybenzoate. Reaction R01302 (CEQ32_16825), as in step 1 of module M00117.
(2) 4-Hydroxybenzoate + all-trans-Polyprenyl diphosphate => 4-Hydroxy-3-polyprenylbenzoate. Reaction R05000 (ubiA), as in step 2 of module M00117.
(3) 4-Hydroxy-3-polyprenylbenzoate => 2-Polyprenylphenol. Reaction R04985 (CEQ32_13600, CEQ32_20440), as in step 3 of module M00117.
(4) 2-Polyprenylphenol => 2-Polyprenyl-6-hydroxyphenol. 2-Polyprenylphenol + Prephenate + Acceptor <=> 2-Polyprenyl-6-hydroxyphenol + Phenylpyruvate + CO2 + Reduced acceptor (R13439, EC 1.97.1.15). Catalysed by 2-(all-trans-polyprenyl)phenol 6-hydroxylase (prephenate) UbiU: CEQ32_09670; 2-(all-trans-polyprenyl)phenol 6-hydroxylase (prephenate) UbiV: CEQ32_09675.
(5) 2-Polyprenyl-6-hydroxyphenol => 2-Polyprenyl-6-methoxyphenol. Reaction R08769 (CEQ32_04910), as in step 5 of module M00117.
(6) 2-Polyprenyl-6-methoxyphenol => 2-Methoxy-6-all-trans-polyprenyl-1,4-benzoquinol. 2-Polyprenyl-6-methoxyphenol + Prephenate + Acceptor <=> 2-Methoxy-6-all-trans-polyprenyl-1,4-benzoquinol + Phenylpyruvate + CO2 + Reduced acceptor (R13440, EC 1.97.1.15). Catalysed by 2-(all-trans-polyprenyl)phenol 6-hydroxylase (prephenate) UbiU: CEQ32_09670; 2-(all-trans-polyprenyl)phenol 6-hydroxylase (prephenate) UbiV: CEQ32_09675.
(7) 2-Methoxy-6-all-trans-polyprenyl-1,4-benzoquinol => 5-Methoxy-2-methyl-3-(all-trans-polyprenyl)benzene-1,4-diol. Reaction R09737 (CEQ32_18825), as in step 7 of module M00117.
(8) 5-Methoxy-2-methyl-3-(all-trans-polyprenyl)benzene-1,4-diol => 3-Demethylubiquinol. 5-Methoxy-2-methyl-3-(all-trans-polyprenyl)benzene-1,4-diol + Prephenate + Acceptor <=> 3-Demethylubiquinol + Phenylpyruvate + CO2 + Reduced acceptor (R13441, EC 1.97.1.15). Catalysed by 2-(all-trans-polyprenyl)phenol 6-hydroxylase (prephenate) UbiU: CEQ32_09670; 2-(all-trans-polyprenyl)phenol 6-hydroxylase (prephenate) UbiV: CEQ32_09675.
(9) 3-Demethylubiquinol => Ubiquinol. Reaction R12657 (CEQ32_04910), as in step 9 of module M00117.

Tetrahydrofolate biosynthesis, GTP => THF (module M00126, complete in this genome)
(1) GTP => Formamidopyrimidine nucleoside triphosphate. GTP + H2O <=> Formamidopyrimidine nucleoside triphosphate (R00428, EC 3.5.4.16). Catalysed by GTP cyclohydrolase IA: CEQ32_18505.
(2) Formamidopyrimidine nucleoside triphosphate => 2,5-Diaminopyrimidine nucleoside triphosphate. Formamidopyrimidine nucleoside triphosphate + H2O <=> 2,5-Diaminopyrimidine nucleoside triphosphate + Formate (R05046, EC 3.5.4.16). Catalysed by GTP cyclohydrolase IA: CEQ32_18505.
(3) 2,5-Diaminopyrimidine nucleoside triphosphate <=> 2,5-Diamino-6-(5'-triphosphoryl-3',4'-trihydroxy-2'-oxopentyl)-amino-4-oxopyrimidine (R05048, EC 3.5.4.16). Catalysed by GTP cyclohydrolase IA: CEQ32_18505.
(4) 2,5-Diamino-6-(5'-triphosphoryl-3',4'-trihydroxy-2'-oxopentyl)-amino-4-oxopyrimidine => 7,8-Dihydroneopterin 3'-triphosphate. 7,8-Dihydroneopterin 3'-triphosphate + H2O <=> 2,5-Diamino-6-(5'-triphosphoryl-3',4'-trihydroxy-2'-oxopentyl)-amino-4-oxopyrimidine (R04639, EC 3.5.4.16). Catalysed by GTP cyclohydrolase IA: CEQ32_18505.
(5) 7,8-Dihydroneopterin 3'-triphosphate => Dihydroneopterin phosphate. Reaction R04638. No gene is listed for this step.
(6) Dihydroneopterin phosphate => 7,8-Dihydroneopterin. Reaction R04621. No gene is listed for this step.
Alternative to steps 5-6: 7,8-Dihydroneopterin 3'-triphosphate => 7,8-Dihydroneopterin. 7,8-Dihydroneopterin 3'-triphosphate + 3 H2O <=> 7,8-Dihydroneopterin + 3 Orthophosphate (R04620, EC 3.1.3.1). Catalysed by alkaline phosphatase: CEQ32_12300; alkaline phosphatase D: CEQ32_12430.
(7) 7,8-Dihydroneopterin => 6-(Hydroxymethyl)-7,8-dihydropterin. 7,8-Dihydroneopterin <=> Glycolaldehyde + 6-(Hydroxymethyl)-7,8-dihydropterin (R03504, EC 4.1.2.25). Catalysed by 7,8-dihydroneopterin aldolase/epimerase/oxygenase: folB (CEQ32_09495).
(8) 6-(Hydroxymethyl)-7,8-dihydropterin => 6-Hydroxymethyl-7,8-dihydropterin diphosphate. ATP + 6-(Hydroxymethyl)-7,8-dihydropterin <=> AMP + 6-Hydroxymethyl-7,8-dihydropterin diphosphate (R03503, EC 2.7.6.3). Catalysed by 2-amino-4-hydroxy-6-hydroxymethyldihydropteridine diphosphokinase: folK (CEQ32_09490), folK (CEQ32_12115).
(9) From the product of step 7: 6-(Hydroxymethyl)-7,8-dihydropterin => Dihydropteroate. 6-(Hydroxymethyl)-7,8-dihydropterin + 4-Aminobenzoate <=> Dihydropteroate + H2O (R03066, EC 2.5.1.15). Catalysed by dihydropteroate synthase: folP (CEQ32_10565).
(10) From the product of step 8: 6-Hydroxymethyl-7,8-dihydropterin diphosphate => Dihydropteroate. 6-Hydroxymethyl-7,8-dihydropterin diphosphate + 4-Aminobenzoate <=> Diphosphate + Dihydropteroate (R03067, EC 2.5.1.15). Catalysed by dihydropteroate synthase: folP.
(11) Dihydropteroate => Dihydrofolate. ATP + Dihydropteroate + L-Glutamate <=> ADP + Orthophosphate + Dihydrofolate (R02237, EC 6.3.2.12, 6.3.2.17). Catalysed by dihydrofolate synthase / folylpolyglutamate synthase: CEQ32_01495.
(12) Dihydrofolate <=> Tetrahydrofolate. Tetrahydrofolate + NAD+ <=> Dihydrofolate + NADH + H+ (R00936, EC 1.5.1.3). Catalysed by dihydrofolate reductase: CEQ32_21070. Alternatively: Tetrahydrofolate + NADP+ <=> Dihydrofolate + NADPH + H+ (R00939, EC 1.5.1.3). Catalysed by dihydrofolate reductase: CEQ32_21070.

Pyridoxal phosphate biosynthesis, erythrose-4P => pyridoxal-P (module M00124, complete in this genome)
(1) D-Erythrose 4-phosphate <=> 4-Phospho-D-erythronate. D-Erythrose 4-phosphate + NAD+ + H2O <=> 4-Phospho-D-erythronate + NADH + H+ (R01825, EC 1.2.1.72). Catalysed by D-erythrose 4-phosphate dehydrogenase: CEQ32_11795.
(2) 4-Phospho-D-erythronate <=> 2-Oxo-3-hydroxy-4-phosphobutanoate. 4-Phospho-D-erythronate + NAD+ <=> 2-Oxo-3-hydroxy-4-phosphobutanoate + NADH + H+ (R04210, EC 1.1.1.290). Catalysed by erythronate-4-phosphate dehydrogenase: CEQ32_01475.
(3) 2-Oxo-3-hydroxy-4-phosphobutanoate <=> O-Phospho-4-hydroxy-L-threonine. O-Phospho-4-hydroxy-L-threonine + 2-Oxoglutarate <=> 2-Oxo-3-hydroxy-4-phosphobutanoate + L-Glutamate (R05085, EC 2.6.1.52). Catalysed by phosphoserine aminotransferase: CEQ32_04900.
(4) O-Phospho-4-hydroxy-L-threonine => 2-Amino-3-oxo-4-phosphonooxybutyrate. O-Phospho-4-hydroxy-L-threonine + NAD+ <=> 2-Amino-3-oxo-4-phosphonooxybutyrate + NADH + H+ (R05681, EC 1.1.1.262). Catalysed by 4-hydroxythreonine-4-phosphate dehydrogenase: pdxA (CEQ32_21100).
(5) 2-Amino-3-oxo-4-phosphonooxybutyrate => 3-Amino-2-oxopropyl phosphate. 2-Amino-3-oxo-4-phosphonooxybutyrate <=> 3-Amino-2-oxopropyl phosphate + CO2 (R07406, EC 1.1.1.262). Catalysed by 4-hydroxythreonine-4-phosphate dehydrogenase: pdxA.
